One subsystem of iECH74115_1262 (pascalaldo/bigg_models_data), a genome-scale metabolic model of an organism or community that the file does not name: 22 reactions and 32 genes.
The model file names no subsystems; reactions are grouped by the subsystem or pathway that their identifiers have in BiGG, VMH, KEGG or MetaCyc, so a group may be only a fragment of its pathway.

1. enolase, EC 4.2.1.11
   D-Glycerate 2-phosphate <-> H2O + Phosphoenolpyruvate  (cytosol)
   Genes: ECH74115_4039

2. pyruvate kinase, EC 2.7.1.40
   ADP + H+ + Phosphoenolpyruvate -> ATP + Pyruvate  (cytosol)
   Genes: ECH74115_2590 or ECH74115_2390

3. pyruvate dehydrogenase, EC 1.2.1, 1.2.1.51, 1.2.4.1
   CoA + NAD+ + Pyruvate -> Acetyl-CoA + CO2 + NADH  (cytosol)
   Genes: ECH74115_0121 and ECH74115_0122 and ECH74115_0123

4. phosphoenolpyruvate synthase, EC 2.7.9.2
   ATP + H2O + Pyruvate -> AMP + 2 H+ + Phosphoenolpyruvate + Phosphate  (cytosol)
   Genes: ECH74115_2419

5. Glucose-1-phosphatase, EC 3.1.3.10
   D-Glucose 1-phosphate + H2O -> D-Glucose + Phosphate  (periplasm)
   Genes: ECH74115_1240

6. phosphoglycerate mutase, EC 5.4.2.1, 5.4.2.11, 5.4.2.12
   D-Glycerate 2-phosphate <-> 3-Phospho-D-glycerate  (cytosol)
   Genes: ECH74115_4985 or ECH74115_5911 or ECH74115_0857

7. phosphoglycerate kinase, EC 2.7.2.3
   3-Phospho-D-glycerate + ATP <-> 3-Phospho-D-glyceroyl phosphate + ADP  (cytosol)
   Genes: ECH74115_4223

8. glyceraldehyde-3-phosphate dehydrogenase, EC 1.2.1.12, 1.2.1.59
   Glyceraldehyde 3-phosphate + NAD+ + Phosphate <-> 3-Phospho-D-glyceroyl phosphate + H+ + NADH  (cytosol)
   Genes: ECH74115_2503

9. fructose 6-phosphate aldolase, EC 4.1.2
   D-Fructose 6-phosphate <-> Dihydroxyacetone + Glyceraldehyde 3-phosphate  (cytosol)
   Genes: ECH74115_0975 or ECH74115_5407

10. fructose-bisphosphate aldolase, EC 4.1.2.13
   D-Fructose 1,6-bisphosphate <-> Dihydroxyacetone phosphate + Glyceraldehyde 3-phosphate  (cytosol)
   Genes: ECH74115_3076 or ECH74115_2497 or ECH74115_4222

11. triose-phosphate isomerase, EC 5.3.1.1
   Dihydroxyacetone phosphate <-> Glyceraldehyde 3-phosphate  (cytosol)
   Genes: ECH74115_5374

12. fructose-bisphosphatase, EC 3.1.3.11
   D-Fructose 1,6-bisphosphate + H2O -> D-Fructose 6-phosphate + Phosphate  (cytosol)
   Genes: ECH74115_5380 or ECH74115_5751 or ECH74115_4232

13. phosphofructokinase, EC 2.7.1.11
   ATP + D-Fructose 6-phosphate -> ADP + D-Fructose 1,6-bisphosphate + H+  (cytosol)
   Genes: ECH74115_5370 or ECH74115_2441

14. glucose-6-phosphate isomerase, EC 5.3.1.9
   D-Glucose 6-phosphate <-> D-Fructose 6-phosphate  (cytosol)
   Genes: ECH74115_5504

15. glucose-6-phosphate phosphatase, EC 3.1.3.58, 3.1.3.9
   D-Glucose 6-phosphate + H2O -> D-Glucose + Phosphate  (cytosol)
   Genes: ECH74115_0971

16. hexokinase (D-glucose:ATP), EC 2.7.1.1, 2.7.1.2
   ATP + D-Glucose -> ADP + D-Glucose 6-phosphate + H+  (cytosol)
   Genes: ECH74115_3620

17. 1,4-alpha-glucan branching enzyme (glycogen -> bglycogen), EC 2.4.1.18
   Glycogen -> branching glycogen  (cytosol)
   Genes: ECH74115_4744

18. glycogen phosphorylase, EC 2.4.1.1
   branching glycogen + Phosphate -> D-Glucose 1-phosphate  (cytosol)
   Genes: ECH74115_4724

19. glucose-1-phosphate adenylyltransferase, EC 2.7.7.27
   ATP + D-Glucose 1-phosphate + H+ -> ADPglucose + Diphosphate  (cytosol)
   Genes: ECH74115_4742

20. glycogen synthase (ADPGlc), EC 2.4.1.21
   ADPglucose -> ADP + Glycogen + H+  (cytosol)
   Genes: ECH74115_4741

21. glycogen phosphorylase
   Glycogen + Phosphate -> D-Glucose 1-phosphate  (cytosol)
   Genes: ECH74115_4724

22. glycogen debranching enzyme (bglycogen -> glycogen), EC 2.4.1.18
   branching glycogen -> Glycogen  (cytosol)
   Genes: ECH74115_4743

Subsystem: Glycolysis / Gluconeogenesis